# Cardiolipin Biosynthesis CL(8:0/8:0/12:0/17:0) (SMP0288354)

Organism: Homo sapiens
Category: Metabolite Pathway / Metabolic

## Description
Cardiolipin (CL) is an important component of the inner mitochondrial membrane where it constitutes about 20% of the total lipid composition. It is essential for the optimal function of numerous enzymes that are involved in mitochondrial energy metabolism (Wikipedia). Cardiolipin biosynthesis occurs mainly in the mitochondria, but there also exists an alternative synthesis route for CDP-diacylglycerol that takes place in the endoplasmic reticulum. This second route may supplement this pathway. All membrane-localized enzymes are coloured dark green in the image. First, dihydroxyacetone phosphate (or glycerone phosphate) from glycolysis is used by the cytosolic enzyme glycerol-3-phosphate dehydrogenase [NAD(+)] to synthesize sn-glycerol 3-phosphate. Second, the mitochondrial outer membrane enzyme glycerol-3-phosphate acyltransferase esterifies an acyl-group to the sn-1 position of sn-glycerol 3-phosphate to form 1-acyl-sn-glycerol 3-phosphate (lysophosphatidic acid or LPA). Third, the enzyme 1-acyl-sn-glycerol-3-phosphate acyltransferase converts LPA into phosphatidic acid (PA or 1,2-diacyl-sn-glycerol 3-phosphate) by esterifying an acyl-group to the sn-2 position of the glycerol backbone. PA is then transferred to the inner mitochondrial membrane to continue cardiolipin synthesis. Fourth, magnesium-dependent phosphatidate cytidylyltransferase catalyzes the conversion of PA into CDP-diacylglycerol. Fifth, CDP-diacylglycerol--glycerol-3-phosphate 3-phosphatidyltransferase synthesizes phosphatidylglycerophosphate (PGP). Sixth, phosphatidylglycerophosphatase and protein-tyrosine phosphatase dephosphorylates PGP to form phosphatidylglycerol (PG). Last, cardiolipin synthase catalyzes the synthesis of cardiolipin by transferring a phosphatidyl group from a second CDP-diacylglycerol to PG. It requires a divalent metal cation cofactor.

## References
PMID 16678169, PMID 21173190, PMID 22409430, PMID 16460752, PMID 24549054, PMID 7772607, PMID 14702039, PMID 17974005